Pathway: Pentose and glucuronate interconversions - Rhizobium sp. Y9
KEGG pathway rhiy00040
Organism: Rhizobium sp. Y9 (Prokaryotes > Bacteria > Alphaproteobacteria > Rhizobium)
Projected from a reference pathway through KEGG orthologs, so not all of it need apply to this organism.
Only part of this genome's gene assignments is listed here.
Class: Metabolism > Carbohydrate metabolism

Reactions:
- UDP-glucose <=> UDP-glucuronate. UDP-glucose + H2O + 2 NAD+ <=> UDP-glucuronate + 2 NADH + 2 H+ (R00286, EC 1.1.1.22). Catalysed by UDPglucose 6-dehydrogenase: BLX90_19430.
- Xylitol <=> D-Xylulose. Xylitol + NAD+ <=> D-Xylulose + NADH + H+ (R01896, EC 1.1.1.9). Catalysed by D-xylulose reductase: BLX90_19675, BLX90_19980.
- D-Xylulose <=> D-Xylulose 5-phosphate. ATP + D-Xylulose <=> ADP + D-Xylulose 5-phosphate (R01639, EC 2.7.1.17). Catalysed by xylulokinase: BLX90_14590.
- D-Glucose 1-phosphate => UDP-glucose. UTP + D-Glucose 1-phosphate <=> Diphosphate + UDP-glucose (R00289, EC 2.7.7.9). Catalysed by UTP--glucose-1-phosphate uridylyltransferase: BLX90_16820, BLX90_18955.
- D-Fructuronate <=> D-Mannonate. D-Mannonate + NAD+ <=> D-Fructuronate + NADH + H+ (R02454, EC 1.1.1.57). Catalysed by fructuronate reductase: BLX90_19285.
- D-Mannonate <=> 2-Dehydro-3-deoxy-D-gluconate. D-Mannonate <=> 2-Dehydro-3-deoxy-D-gluconate + H2O (R05606, EC 4.2.1.8). Catalysed by mannonate dehydratase: BLX90_20960, BLX90_21490.
- D-Tagaturonate => D-Altronate. D-Altronate + NAD+ <=> D-Tagaturonate + NADH + H+ (R02555, EC 1.1.1.58). Catalysed by tagaturonate reductase: BLX90_11530.
- 3-Dehydro-L-gulonate => 3-Dehydro-L-gulonate 6-phosphate. 3-Dehydro-L-gulonate + ATP <=> 3-Dehydro-L-gulonate 6-phosphate + ADP (R07127, EC 2.7.1.53). Catalysed by L-xylulokinase: BLX90_18230.
- L-Xylulose <=> L-Xylulose 5-phosphate. ATP + L-Xylulose <=> ADP + L-Xylulose 5-phosphate (R01901, EC 2.7.1.53). Catalysed by L-xylulokinase: BLX90_18230.
- L-Xylulose <=> L-Lyxose (R01906, EC 5.3.1.-). Catalysed by L-rhamnose isomerase / sugar isomerase: BLX90_15710.
- D-Xylonate <=> 2-Dehydro-3-deoxy-D-xylonate. D-Xylonate <=> 2-Dehydro-3-deoxy-D-xylonate + H2O (R02429, EC 4.2.1.82). Catalysed by xylonate dehydratase: BLX90_11145, BLX90_21130.
- 2,5-Dioxopentanoate => 2-Oxoglutarate. 2,5-Dioxopentanoate + NADP+ + H2O <=> 2-Oxoglutarate + NADPH + H+ (R00264, EC 1.2.1.26). Catalysed by 2,5-dioxopentanoate dehydrogenase: BLX90_20950.
- D-Xylose <=> D-Xylulose (R01432, EC 5.3.1.5). Catalysed by xylose isomerase: BLX90_14585.
- 5-Dehydro-4-deoxy-D-glucuronate <=> (4S)-4,6-Dihydroxy-2,5-dioxohexanoate (R04383, EC 5.3.1.17). Catalysed by 4-deoxy-L-threo-5-hexosulose-uronate ketol-isomerase: BLX90_13975.
- 4-Deoxy-L-threo-hex-4-enopyranuronate <=> 5-Dehydro-4-deoxy-D-glucuronate (R13196, EC 4.2.99.25). Catalysed by unsaturated pyranuronate lyase: BLX90_13990.
- 2-Dehydro-3-deoxy-D-gluconate <=> (4S)-4,6-Dihydroxy-2,5-dioxohexanoate. 2-Dehydro-3-deoxy-D-gluconate + NAD+ <=> (4S)-4,6-Dihydroxy-2,5-dioxohexanoate + NADH + H+ (R01542, EC 1.1.1.127). Catalysed by 2-dehydro-3-deoxy-D-gluconate 5-dehydrogenase: BLX90_13970.
- D-Ribulose 5-phosphate <=> D-Xylulose 5-phosphate (R01529, EC 5.1.3.1). Catalysed by ribulose-phosphate 3-epimerase: BLX90_07005.
- D-Ribulose <=> D-Ribulose 5-phosphate. ATP + D-Ribulose <=> ADP + D-Ribulose 5-phosphate (R01526, EC 2.7.1.47). Catalysed by D-ribulokinase: BLX90_14715, BLX90_20010.
- Ribitol <=> D-Ribulose. Ribitol + NAD+ <=> D-Ribulose + NADH + H+ (R01895, EC 1.1.1.56). Catalysed by ribitol 2-dehydrogenase: BLX90_20005.
